One subsystem of 1305849.3 (emmamglass/PATHGENN), a genome-scale metabolic model of Enterococcus faecium Aus0085: 12 reactions and 19 genes.
The model file names no subsystems; reactions are grouped by the subsystem or pathway that their identifiers have in BiGG, VMH, KEGG or MetaCyc, so a group may be only a fragment of its pathway.
The model names genes by KEGG entries, such as efc:EFAU004_01784. These are probably homologs, not this organism's own genes.

1. (S)-1-Pyrroline-5-Carboxylate:Nad+ Oxidoreductase, EC 1.5.1.12
   1-Pyrroline-5-carboxylate + 2 H2O + NAD ⇌ NADH + L-Glutamate + H+  (cytosol)

2. Glutamate Dehydrogenase 2, EC 1.4.1.3, 1.4.1.4
   L-Glutamate + H2O + NADP ⇌ 2-Oxoglutarate + NADPH + NH3 + H+  (cytosol)
   Genes: efc:EFAU004_01784

3. ALT, EC 2.6.1.2
   2-Oxoglutarate + L-Alanine ⇌ Pyruvate + L-Glutamate  (cytosol)
   Genes: efc:EFAU004_01141

4. GLUDC, EC 4.1.1.15
   L-Glutamate + H+ → GABA + CO2  (cytosol)
   Genes: vni:VIBNI_A2557

5. Glucosamine--Fructose-6-Phosphate Aminotransferase (Isomerizing), EC 2.6.1.16
   L-Glutamine + D-fructose-6-phosphate ⇌ D-Glucosamine phosphate + L-Glutamate  (cytosol)
   Genes: lfb:C1X05_09295 or nth:Nther_0244 or efc:EFAU004_01671

6. Glutamate-Ammonia Ligase, EC 6.3.1.2
   ATP + NH3 + L-Glutamate → ADP + Phosphate + L-Glutamine + H+  (cytosol)
   Genes: efc:EFAU004_00692

7. AS, EC 6.3.5.4
   H2O + ATP + L-Aspartate + L-Glutamine → L-Asparagine + PPi + AMP + L-Glutamate + 2 H+  (cytosol)
   Genes: efau:EFAU085_01786

8. 2-oxoglutarate-glutamate aminotransferase, EC 2.6.1.1
   2-Oxoglutarate + L-Aspartate ⇌ L-Glutamate + Oxaloacetate  (cytosol)
   Genes: thq:T2812B_07765

9. ASNN, EC 3.5.1.1, 3.5.1.38
   H2O + L-Asparagine → NH3 + L-Aspartate  (cytosol)
   Genes: lec:LGMK_02530 or efc:EFAU004_02211

10. Aspartate Racemase, EC 5.1.1.13
   L-Aspartate ⇌ D-Aspartate  (cytosol)
   Genes: efc:EFAU004_01689

11. L-Asparagine:2-oxo-acid aminotransferase, EC 2.6.1.14
   2-Oxo acid + L-Asparagine ⇌ 2-Oxosuccinamate + L-Amino acid  (cytosol)
   Genes: efc:EFAU004_01926 or efau:EFAU085_01943

12. GLUN, EC 3.5.1.2, 3.5.1.38, 6.3.5.4
   H2O + L-Glutamine → NH3 + L-Glutamate  (cytosol)
   Genes: nfn:NFRAN_0026 or haxi:HAALTHF_04080n or efc:EFAU004_00966 or efc:EFAU004_00967 or efc:EFAU004_00858

Subsystem: Alanine, aspartate and glutamate metabolism